Fatty acid oxidation in Homo sapiens (part 1 of 2)
Subsystem of model_modified (SysBioChalmers/EnzymeConstrained_humanModels), a genome-scale metabolic model of Homo sapiens. It holds 342 reactions and 59 genes.

reaction | equation | compartment | EC | gene rule | PMID
Transport into the Mitochondria (Carnitine) | ocosatetraenoylcarnitine [cytosol] <-> ocosatetraenoylcarnitine [mitochondria] | several | - | SLC25A20 | -
Transport into the Mitochondria (Carnitine) | eicosanoylcarnitine [cytosol] <-> eicosanoylcarnitine [mitochondria] | several | - | SLC25A20 | -
C160 Transport into the Mitochondria | L-palmitoylcarnitine [cytosol] <-> L-palmitoylcarnitine [mitochondria] | several | - | SLC25A20 | 14598172
C161 Transport into the Mitochondria | palmitoleoyl-carnitine [cytosol] <-> palmitoleoyl-carnitine [mitochondria] | several | 2.3.1.21 | SLC25A20 | -
C180 Transport into the Mitochondria | stearoylcarnitine [cytosol] <-> stearoylcarnitine [mitochondria] | several | - | SLC25A20 | 14598172
Transport of Octadecenoyl Coenzyme A into Mitochondrial Matrix | L-carnitine + oleoyl-CoA <-> CoA + octadecenoylcarnitine(5) | cytosol | 2.3.1.21 | CPT1A or CPT1C or CPT1B | 1988962
C181 Transport into the Mitochondria | octadecenoylcarnitine(5) [cytosol] <-> octadecenoylcarnitine(5) [mitochondria] | several | 2.3.1.21 | SLC25A20 | 14598172
Transport of Octadecenoyl Coenzyme A into Mitochondrial Matrix | CoA + octadecenoylcarnitine(5) <-> L-carnitine + oleoyl-CoA | mitochondria | 2.3.1.21 | CPT2 | 1528846, 1988962
C161 Transport into the Mitochondria | CoA + hexadecenoylcarnitine(9) <-> (2E)-hexadecenoyl-CoA + L-carnitine | mitochondria | 2.3.1.21 | CPT2 | -
Beta Oxidation Fatty Acid | (2E)-hexadecenoyl-CoA + 4 CoA + 3 FAD + 4 H2O + 4 NAD+ -> 4 acetyl-CoA + 3 FADH2 + 4 H+ + 4 NADH + octanoyl-CoA | mitochondria | 4.2.1.74 | ACADM or ACADS | -
Acetyl Coenzyme A C-Acyltransferase | CoA + 3-Oxo-Cis-8-Tetradecenoyl Coenzyme A <-> acetyl-CoA + Cis-6-Dodecenoyl Coenzyme A | mitochondria | 2.3.1.16 | HADHA or HADHB or ACAA2 | 10407780, 7775433
Acyl Coenzyme A Oxidase | O2 + Cis-6-Dodecenoyl Coenzyme A -> H2O2 + trans,cis-lauro-2,6-dienoyl-CoA | mitochondria | 1.3.3.6 | ACOX1 | 11356164, 7775433
Trans-Oct-2-Enoyl Coenzyme A Reductase | NADP+ + octanoyl-CoA <-> (2E)-octenoyl-CoA + H+ + NADPH | mitochondria | 1.3.1.38 | PECR or MECR | 12654921
Acyl-CoA Oxidase | octanoyl-CoA + ubiquinone -> (2E)-octenoyl-CoA + ubiquinol | mitochondria | 1.3.3.6 | ACOX3 or ACOX1 | 17603022, 1774065, 3597357, 6240978, 7876265
Trans-Hexadec-2-Enoyl Coenzyme A Reductase | NADP+ + palmitoyl-CoA <-> (2E)-hexadecenoyl-CoA + H+ + NADPH | mitochondria | 1.3.1.38 | PECR or MECR | 12654921
Carnitine Transferase | (9E)-octadecenoylcarnitine + CoA <-> (2E)-octadecenoyl-CoA + L-carnitine | mitochondria | 2.6.1.1 | CPT2 | -
Beta Oxidation Fatty Acid | (2E)-octadecenoyl-CoA + 5 CoA + 4 FAD + 5 H2O + 5 NAD+ -> 5 acetyl-CoA + 4 FADH2 + 5 H+ + 5 NADH + octanoyl-CoA | mitochondria | 4.2.1.74 | ACADM or ACADS | -
Carnitine Transferase | CoA + Alpha-Linolenyl Carnitine <-> L-carnitine + linolenoyl-CoA | mitochondria | - | CPT2 | -
R Group Transport into the Mitochondria | CoA + R Total 2 Carnitine <-> L-carnitine + R Total 2 Coenzyme A | mitochondria | 1.7.14.1 | CPT2 | 11274214, 1528846, 1988962
R Group Transport into the Mitochondria | CoA + R Total 3 Carnitine <-> L-carnitine + R Total 3 Coenzyme A | mitochondria | 5.1.3.1 | CPT2 | 11274214, 1528846, 1988962
R Group Transport into the Mitochondria | CoA + R Total Carnitine <-> L-carnitine + R Total Coenzyme A | mitochondria | - | CPT2 | 11274214, 1528846, 1988962
Carnitine Transferase | CoA + (9Z,12Z,15Z,18Z,21Z)-tetracosapentaenoylcarnitine <-> L-carnitine + (9Z,12Z,15Z,18Z,21Z)-tetracosapentaenoyl-CoA | mitochondria | - | CPT2 | -
Carnitine Transferase | CoA + (6Z,9Z,12Z,15Z,18Z)-tetracosapentaenoylcarnitine <-> L-carnitine + (6Z,9Z,12Z,15Z,18Z)-tetracosapentaenoyl-CoA | mitochondria | - | CPT2 | -
Carnitine Transferase | CoA + (9Z,12Z,15Z,18Z)-tetracosatetraenoylcarnitine <-> L-carnitine + (9Z,12Z,15Z,18Z)-tetracosatetraenoyl-CoA | mitochondria | 3.6.1.15 | CPT2 | -
Carnitine Transferase | CoA + tetradecenoylcarnitine(5) <-> L-carnitine + myristoyl-CoA | mitochondria | - | CPT2 | -
Transport of 11-Octadecenoyl Carnitine into the Mitochondrial Matrix | CoA + 11-Octadecenoyl Carnitine <-> L-carnitine + 11-Octadecenoyl Coenzyme A | mitochondria | - | CPT2 | -
Beta Oxidation Fatty Acid | 5 CoA + 4 FAD + 5 H2O + 5 NAD+ + 11-Octadecenoyl Coenzyme A -> 5 acetyl-CoA + 4 FADH2 + 5 H+ + 5 NADH + octanoyl-CoA | mitochondria | 4.2.1.74 | ACADM or ACADS | -
Fatty Acid Beta Oxidation (C18:1->C16:1), Mitochondrial | CoA + FAD + H2O + NAD+ + 11-Octadecenoyl Coenzyme A -> acetyl-CoA + FADH2 + H+ + NADH + palmitoleoyl-CoA | mitochondria | - | ACADVL or HADHA or HADHB | 20195903, 20490924
Beta Oxidation Fatty Acid | 4 CoA + 3 FAD + 4 H2O + 4 NAD+ + palmitoleoyl-CoA -> 4 acetyl-CoA + 3 FADH2 + 4 H+ + 4 NADH + octanoyl-CoA | mitochondria | 4.2.1.74 | ACADM or ACADS | -
Fatty Acid Beta Oxidation (C16:1->C14:1), Mitochondrial | CoA + FAD + H2O + NAD+ + palmitoleoyl-CoA -> acetyl-CoA + FADH2 + H+ + NADH + 7-Tetradecenoyl Coenzyme A | mitochondria | - | ACADVL or HADHA or HADHB | 20195903, 20490924
Fatty Acid Beta Oxidation (C14:1->C12:1), Mitochondrial | CoA + FAD + H2O + NAD+ + 7-Tetradecenoyl Coenzyme A -> acetyl-CoA + FADH2 + H+ + NADH + 5-Dodecenoyl Coenzyme A | mitochondria | - | ACADVL or HADHA or HADHB | 20195903, 20490924
Fatty Acid Beta Oxidation (C12:1->C10:1), Mitochondrial | CoA + FAD + H2O + NAD+ + 5-Dodecenoyl Coenzyme A -> acetyl-CoA + FADH2 + H+ + NADH + trans-3-decenoyl-CoA | mitochondria | - | ACADM or ECHS1 or HADH or ACAA2 | 20195903, 20490924
Trans-Tetradec-2-Enoyl Coenzyme A Reductase | myristoyl-CoA + NADP+ <-> (2E)-tetradecenoyl-CoA + H+ + NADPH | mitochondria | 1.3.1.38 | PECR or MECR | 12654921
Acyl-CoA Oxidase | myristoyl-CoA + ubiquinone -> (2E)-tetradecenoyl-CoA + ubiquinol | mitochondria | 1.3.3.6 | ACOX3 or ACOX1 | 17603022, 1774065, 3597357, 6240978, 7876265
Fatty Acid Beta Oxidation (C14->C12), Mitochondrial | CoA + FAD + H2O + myristoyl-CoA + NAD+ -> acetyl-CoA + FADH2 + H+ + lauroyl-CoA + NADH | mitochondria | - | ACADVL or HADHA or HADHB | 20195903, 20490924
Trans-Dodec-2-Enoyl Coenzyme A Reductase | lauroyl-CoA + NADP+ <-> (2E)-dodecenoyl-CoA + H+ + NADPH | mitochondria | 1.3.1.38 | PECR or MECR | 12654921
Acyl-CoA Oxidase | lauroyl-CoA + ubiquinone -> (2E)-dodecenoyl-CoA + ubiquinol | mitochondria | 1.3.3.6 | ACOX3 or ACOX1 | 17603022, 1774065, 3597357, 6240978, 7876265
Fatty Acid Beta Oxidation (C12->C10), Mitochondrial | CoA + FAD + H2O + lauroyl-CoA + NAD+ -> acetyl-CoA + decanoyl-CoA + FADH2 + H+ + NADH | mitochondria | - | ACADM or ECHS1 or HADH or ACAA2 | 20195903, 20490924
Trans-Dec-2-Enoyl Coenzyme A Reductase | decanoyl-CoA + NADP+ <-> (2E)-decenoyl-CoA + H+ + NADPH | mitochondria | 1.3.1.38 | PECR or MECR | 12654921
Fatty Acid Beta Oxidation (C10:1->C8), Mitochondrial | (2E)-decenoyl-CoA + CoA + H2O + NAD+ -> acetyl-CoA + H+ + NADH + octanoyl-CoA | mitochondria | - | ECHS1 or HADH or ACAA2 | 20195903, 20490924
Acyl-CoA Oxidase | decanoyl-CoA + ubiquinone -> (2E)-decenoyl-CoA + ubiquinol | mitochondria | 1.3.3.6 | ACOX3 or ACOX1 | 17603022, 1774065, 3597357, 6240978, 7876265
Fatty Acid Beta Oxidation (C10->Ohc10), Mitochondrial | decanoyl-CoA + FAD + H2O -> (S)-hydroxydecanoyl-CoA + FADH2 | mitochondria | - | ACADM or ECHS1 | 1730577, 1912723, 7318031
Transport of (S)-3-Hydroxydecanoyl Coenzyme A from Mitochondria into the Cytosol | (S)-hydroxydecanoyl-CoA [mitochondria] <-> (S)-hydroxydecanoyl-CoA [cytosol] | several | - | DBI | 20511713, 11859412, 16908521, 8001684
Production of 3-Ohdecanoylcarnitinec | L-carnitine + (S)-hydroxydecanoyl-CoA <-> CoA + 3-Hydroxydecanoylcarnitine | cytosol | - | CPT1A or CPT1C or CPT1B | -
Fatty Acid Beta Oxidation (C10->C8), Mitochondrial | CoA + decanoyl-CoA + FAD + H2O + NAD+ -> acetyl-CoA + FADH2 + H+ + NADH + octanoyl-CoA | mitochondria | - | ACADM or ECHS1 or HADH or ACAA2 | 20195903, 20490924
Fatty Acid Beta Oxidation (C12->Ohc12), Mitochondrial | FAD + H2O + lauroyl-CoA -> (S)-3-hydroxydodecanoyl-CoA + FADH2 | mitochondria | - | ACADM or ECHS1 | 1730577
Transport of (S)-3-Hydroxydodecanoyl Coenzyme A from Mitochondria into the Cytosol | (S)-3-hydroxydodecanoyl-CoA [mitochondria] <-> (S)-3-hydroxydodecanoyl-CoA [cytosol] | several | - | DBI | 20511713, 11859412, 16908521, 8001684
Production of 3-Ohdodecanoylcarnitinec | L-carnitine + (S)-3-hydroxydodecanoyl-CoA <-> CoA + 3-Hydroxydodecanoylcarnitine | cytosol | - | CPT1A or CPT1C or CPT1B | -
Fatty Acid Beta Oxidation (C14->C14Oh), Mitochondrial | FAD + H2O + myristoyl-CoA -> (S)-3-hydroxytetradecanoyl-CoA + FADH2 | mitochondria | - | ACADVL or HADHA | 11427448
Transport of (S)-3-Hydroxytetradecanoyl Coenzyme A from Mitochondria into the Cytosol | (S)-3-hydroxytetradecanoyl-CoA [mitochondria] <-> (S)-3-hydroxytetradecanoyl-CoA [cytosol] | several | - | DBI | 20511713, 11859412, 16908521, 8001684
Production of 3-Hydroxytetradecanoylcarnitine | L-carnitine + (S)-3-hydroxytetradecanoyl-CoA <-> CoA + 3-Hydroxy-Tetradecanoyl Carnitine | cytosol | - | CPT1A or CPT1C or CPT1B | -
Fatty Acid Beta Oxidation (C18:3->C16:3), Mitochondrial | CoA + FAD + H2O + linolenoyl-CoA + NAD+ -> acetyl-CoA + FADH2 + H+ + NADH + 7,10,13-Hexadecatrienoyl Coenzyme A | mitochondria | - | ACADVL or HADHA or HADHB | 20195903, 20490924
Hydrolysis of 7, 10, 13-Hexadecatrienoylcoa to 7, 10, 13-Hexadecatrienoic Acid | H2O + 7,10,13-Hexadecatrienoyl Coenzyme A -> CoA + H+ + (Z,Z,Z)-7,10,13-Hexadecatrienoic Acid | mitochondria | 3.1.2.2 | ACOT7 or ACOT8 or ACOT13 or ACOT2 | 11755680
Beta Oxidation Fatty Acid | 5 CoA + 4 FAD + 5 H2O + 5 NAD+ + oleoyl-CoA -> 5 acetyl-CoA + 4 FADH2 + 5 H+ + 5 NADH + octanoyl-CoA | mitochondria | 4.2.1.74 | ACADM or ACADS | -
Arachidonic Acid Transport into the Mitochondria | arachidonyl-carnitine [cytosol] <-> arachidonyl-carnitine [mitochondria] | several | - | SLC25A20 | 14598172
Transport into the Mitochondria (Carnitine) | (7Z,10Z,13Z,16Z,19Z)-docosapentaenoylcarnitine [cytosol] <-> (7Z,10Z,13Z,16Z,19Z)-docosapentaenoylcarnitine [mitochondria] | several | - | SLC25A20 | -
Transport into the Mitochondria (Carnitine) | (4Z,7Z,10Z,13Z,16Z)-docosapentaenoylcarnitine [cytosol] <-> (4Z,7Z,10Z,13Z,16Z)-docosapentaenoylcarnitine [mitochondria] | several | 3.5.4.12 | SLC25A20 | -
Transport into the Mitochondria (Carnitine) | eicosatrienoylcarnitine [cytosol] <-> eicosatrienoylcarnitine [mitochondria] | several | - | SLC25A20 | -
Transport of 8Z,11Z,14Z,17Z-Eicosatetraenoylcarnitine, Mitochondrial | (8Z,11Z,14Z,17Z)-eicosatetraenoylcarnitine [cytosol] <-> (8Z,11Z,14Z,17Z)-eicosatetraenoylcarnitine [mitochondria] | several | - | SLC25A20 | -
Fatty-Acid- Coenzyme A Ligase | ATP + CoA + elaidate <-> (2E)-octadecenoyl-CoA + AMP + PPi | cytosol | 6.2.1.3 | ACSL1 | 15292367
Carnitine O-Palmitoyltransferase | (2E)-octadecenoyl-CoA + L-carnitine <-> (9E)-octadecenoylcarnitine + CoA | cytosol | 2.3.1.21 | CPT1A or CPT1C or CPT1B | -
Transport of (9E)-Octadecenoylcarnitine, Mitochondrial | (9E)-octadecenoylcarnitine [cytosol] <-> (9E)-octadecenoylcarnitine [mitochondria] | several | 2.3.1.21 | SLC25A20 | -
Fatty-Acid- Coenzyme A Ligase | ATP + CoA + Phytanate <-> AMP + phytanoyl-CoA + PPi | cytosol | 6.2.1.3 | SLC27A2 | -
Fatty-Acid- Coenzyme A Ligase (Butanoate), Mitochondrial | ATP + CoA + butyrate -> AMP + butyryl-CoA + PPi | mitochondria | 6.2.1.2 | ACSM1 | 11470804, 3297476
Beta Oxidation of Long Chain Fatty Acid | CoA + FAD + H2O + NAD+ + stearoyl-CoA -> acetyl-CoA + FADH2 + H+ + NADH + palmitoyl-CoA | mitochondria | 1.3.99.3 | ACADM or ACADS | 2565344, 3035565
Beta Oxidation of Long Chain Fatty Acid | 4 CoA + 4 FAD + 4 H2O + 4 NAD+ + palmitoyl-CoA -> 4 acetyl-CoA + 4 FADH2 + 4 H+ + 4 NADH + octanoyl-CoA | mitochondria | 4.2.1.74 | ACADM or ACADS | -
Palmitoyl Coenzyme A:Oxygen 2-Oxidoreductase | palmitoyl-CoA + ubiquinone -> (2E)-hexadecenoyl-CoA + ubiquinol | mitochondria | 1.3.99.3 | ACADVL or ACOX3 or ACADL or ACADM or ACOX1 | 17603022, 1774065, 3597357, 6240978, 7876265
Fatty Acid Beta Oxidation (C16->C14), Mitochondrial | CoA + FAD + H2O + NAD+ + palmitoyl-CoA -> acetyl-CoA + FADH2 + H+ + myristoyl-CoA + NADH | mitochondria | - | ACADVL or HADHA or HADHB | 20195903, 20490924
Beta Oxidation of Fatty Acid | 5 CoA + 3 FAD + 5 H2O + linoleoyl-CoA + 5 NAD+ -> 5 acetyl-CoA + 3 FADH2 + 5 H+ + 5 NADH + octanoyl-CoA | mitochondria | 4.2.1.74 | ACADM or ACADS | -
Beta Oxidation of Fatty Acid | (6Z,9Z)-octadecadienoyl-CoA + 5 CoA + 3 FAD + 5 H2O + 5 NAD+ -> 5 acetyl-CoA + 3 FADH2 + 5 H+ + 5 NADH + octanoyl-CoA | mitochondria | 4.2.1.74 | ACADM or ACADS | -
Beta Oxidation of Fatty Acid | CoA + dihomo-gamma-linolenoyl-CoA + FAD + H2O + NAD+ -> acetyl-CoA + FADH2 + gamma-linolenoyl-CoA + H+ + NADH | mitochondria | 4.2.1.74 | ACADM or ACADS | -
Beta Oxidation of Fatty Acid | 5 CoA + gamma-linolenoyl-CoA + 5 H2O + 5 NAD+ + 2 O2 -> 5 acetyl-CoA + 5 H+ + 2 H2O2 + 5 NADH + octanoyl-CoA | mitochondria | 4.2.1.74 | ACADM or ACADS | -
Fatty Acid Beta Oxidation (C18:3->C16:3), Mitochondrial | CoA + FAD + gamma-linolenoyl-CoA + H2O + NAD+ -> acetyl-CoA + FADH2 + H+ + NADH + 4,7,10-Hexadecatrienoyl Coenzyme A | mitochondria | - | ACADVL or HADHA or HADHB | 20195903, 20490924
Fatty Acid Beta Oxidation (C16:3->C16:4), Mitochondrial | FAD + 4,7,10-Hexadecatrienoyl Coenzyme A -> FADH2 + 2,4,7,10-Hexadecatetraenoyl Coenzyme A | mitochondria | - | ACADVL | -
Fatty Acid Beta Oxidation (C16:4->C16:3), Mitochondrial | H+ + NADPH + 2,4,7,10-Hexadecatetraenoyl Coenzyme A -> NADP+ + 3,7,10-Hexadecatrienoyl Coenzyme A | mitochondria | - | DECR1 | 7818482
Isomerization (C16:3), Mitochondrial | 3,7,10-Hexadecatrienoyl Coenzyme A -> 2,7,10-Hexadecatrienoyl Coenzyme A | mitochondria | - | ECI1 | -
Fatty Acid Beta Oxidation (C16:3->C14:2), Mitochondrial | CoA + H2O + NAD+ + 2,7,10-Hexadecatrienoyl Coenzyme A -> acetyl-CoA + H+ + NADH + 5,8-Tetradecadienoyl Coenzyme A | mitochondria | - | HADHA or HADHB | 20195903, 20490924
Fatty Acid Beta Oxidation (C14:2->C12:2), Mitochondrial | CoA + FAD + H2O + NAD+ + 5,8-Tetradecadienoyl Coenzyme A -> acetyl-CoA + FADH2 + H+ + NADH + 3,6-Dodecadienoyl Coenzyme A | mitochondria | - | ACADVL or HADHA or HADHB | 20195903, 20490924
Isomerization (C12:2), Mitochondrial | 3,6-Dodecadienoyl Coenzyme A -> 2,6-Dodecadienoyl Coenzyme A | mitochondria | - | ECI1 | -
Fatty Acid Beta Oxidation (C12:2->C10:1), Mitochondrial | CoA + H2O + NAD+ + 2,6-Dodecadienoyl Coenzyme A -> 4-cis-decenoyl-CoA + acetyl-CoA + H+ + NADH | mitochondria | - | ECHS1 or HADH or ACAA2 | 20195903, 20490924
Acyl Coenzyme A Oxidase | 4-cis-decenoyl-CoA + O2 -> 2-trans-4-cis-decadienoyl-CoA + H2O2 | mitochondria | 1.3.3.6 | ACOX1 | 11356164, 7775433
Reduction (C10:2->C10:1), Mitochondrial | 2-trans-4-cis-decadienoyl-CoA + H+ + NADPH -> NADP+ + trans-3-decenoyl-CoA | mitochondria | - | DECR1 | 7818482
Beta Oxidation Fatty Acid | (8Z,11Z,14Z,17Z)-eicosatetraenoyl-CoA + CoA + FAD + H2O + NAD+ -> (6Z,9Z,12Z,15Z)-octadecatetraenoyl-CoA + acetyl-CoA + FADH2 + H+ + NADH | mitochondria | 4.2.1.74 | ACADM or ACADS | -
Beta Oxidation of Fatty Acid | (6Z,9Z,12Z,15Z)-octadecatetraenoyl-CoA + 5 CoA + FAD + 5 H2O + 5 NAD+ -> 5 acetyl-CoA + FADH2 + 5 H+ + 5 NADH + octanoyl-CoA | mitochondria | 4.2.1.74 | ACADM or ACADS | -
Beta Oxidation of Long Chain Fatty Acid | (7Z,10Z,13Z,16Z)-docosatetraenoyl-CoA + CoA + FAD + H2O + NAD+ -> acetyl-CoA + arachidonyl-CoA + FADH2 + H+ + NADH | mitochondria | 4.2.1.74 | ACADM or ACADS | -
Beta Oxidation of Long Chain Fatty Acid | arachidonyl-CoA + 9 CoA + 5 FAD + 9 H2O + 9 NAD+ -> 10 acetyl-CoA + 5 FADH2 + 9 H+ + 9 NADH | mitochondria | 1.3.99.3 | ACADM or ACADS | 2565344, 3035565
Beta Oxidation of Long Chain Fatty Acid | (4Z,7Z,10Z,13Z,16Z,19Z)-docosahexaenoyl-CoA + CoA + H2O + NAD+ -> (5Z,8Z,11Z,14Z,17Z)-eicosapentaenoyl-CoA + acetyl-CoA + H+ + NADH | mitochondria | 4.2.1.74 | ACADM or ACADS | 2565344, 3035565
Beta Oxidation of Fatty Acid | (5Z,8Z,11Z,14Z,17Z)-eicosapentaenoyl-CoA + CoA + H2O + NAD+ -> (6Z,9Z,12Z,15Z)-octadecatetraenoyl-CoA + acetyl-CoA + H+ + NADH | mitochondria | 4.2.1.74 | ACADM or ACADS | -
Beta Oxidation of Long Chain Fatty Acid | (9Z,12Z,15Z,18Z)-tetracosatetraenoyl-CoA + CoA + H2O + NAD+ + O2 -> acetyl-CoA + H+ + H2O2 + NADH + (7Z,10Z,13Z,16Z)-docosatetraenoyl-CoA | peroxisome | 4.2.1.74 | ACAA1 or EHHADH or HSD17B4 or ACOX1 | -
Acetyl Coenzyme A C-Acyltransferase | 3-oxo-all-cis-6,9,12,15,18-tetracosapentaenoyl-CoA + CoA + 2 H+ <-> acetyl-CoA + (7Z,10Z,13Z,16Z)-docosatetraenoyl-CoA | peroxisome | 2.3.1.16 | ACAA1 | 11734209
Beta Oxidation of Long Chain Fatty Acid | (9Z,12Z,15Z,18Z,21Z)-tetracosapentaenoyl-CoA + CoA + H2O + NAD+ + O2 -> acetyl-CoA + H+ + H2O2 + NADH + (7Z,10Z,13Z,16Z,19Z)-docosapentaenoyl-CoA | peroxisome | 4.2.1.74 | ACAA1 or EHHADH or HSD17B4 or ACOX1 | -
Beta Oxidation of Long Chain Fatty Acid | (6Z,9Z,12Z,15Z,18Z)-tetracosapentaenoyl-CoA + CoA + H2O + NAD+ + O2 -> (4Z,7Z,10Z,13Z,16Z)-docosapentaenoyl-CoA + acetyl-CoA + H+ + H2O2 + NADH | peroxisome | 4.2.1.74 | ACAA1 or EHHADH or HSD17B4 or ACOX1 | -
Beta Oxidation of Long Chain Fatty Acid | (4Z,7Z,10Z,13Z,16Z)-docosapentaenoyl-CoA + CoA + H2O + NAD+ + O2 -> acetyl-CoA + H+ + H2O2 + NADH + (5Z,8Z,11Z,14Z,17Z)-eicosapentaenoyl-CoA | peroxisome | 4.2.1.74 | ACAA1 or EHHADH or HSD17B4 or ACOX1 | -
Beta Oxidation of Long Chain Fatty Acid | CoA + H2O + NAD+ + (5Z,8Z,11Z,14Z,17Z)-eicosapentaenoyl-CoA -> acetyl-CoA + H+ + NADH + (6Z,9Z,12Z,15Z)-octadecatetraenoyl-CoA | peroxisome | 4.2.1.74 | ACAA1 or EHHADH or HSD17B4 or ACOX1 | -
Beta Oxidation of Long Chain Fatty Acid | 5 CoA + 5 H2O + 5 NAD+ + O2 + (6Z,9Z,12Z,15Z)-octadecatetraenoyl-CoA -> 5 acetyl-CoA + 5 H+ + H2O2 + 5 NADH + octanoyl-CoA | peroxisome | 4.2.1.74 | ACAA1 or EHHADH or HSD17B4 or ACOX1 | -
Fatty Acid Beta Oxidation (C8->C6), Peroxisomal | CoA + H2O + NAD+ + O2 + octanoyl-CoA -> acetyl-CoA + H+ + H2O2 + hexanoyl-CoA + NADH | peroxisome | - | ACAA1 or EHHADH or HSD17B4 or ACOX1 | 11411544
Fatty Acid Beta Oxidation (C6->C4), Peroxisomal | CoA + H2O + hexanoyl-CoA + NAD+ + O2 -> acetyl-CoA + butyryl-CoA + H+ + H2O2 + NADH | peroxisome | - | ACAA1 or EHHADH or HSD17B4 or ACOX1 | 11356164
Fatty Acid Beta Oxidation (C18:4->C16:4), Peroxisomal | CoA + H2O + NAD+ + O2 + (6Z,9Z,12Z,15Z)-octadecatetraenoyl-CoA -> acetyl-CoA + H+ + H2O2 + NADH + 4,7,10,13-Hexadecatetraenoyl Coenzyme A | peroxisome | - | ACAA1 or EHHADH or HSD17B4 or ACOX1 | 20558530
Fatty Acid Beta Oxidation (C16:4->C16:5), Peroxisomal | O2 + 4,7,10,13-Hexadecatetraenoyl Coenzyme A -> H2O2 + 2,4,7,10,13-Hexadecapentaenoyl Coenzyme A | peroxisome | - | ACOX1 | 18536048, 17458872
Fatty Acid Beta Oxidation (C16:5->C16:4), Peroxisomal | H+ + NADPH + 2,4,7,10,13-Hexadecapentaenoyl Coenzyme A -> NADP+ + 3,7,10,13-Hexadecatetraenoyl Coenzyme A | peroxisome | - | DECR2 | 11514237
Isomerization (C16:4), Peroxisomal | 3,7,10,13-Hexadecatetraenoyl Coenzyme A -> 2,7,10,13-Hexadecatetraenoyl Coenzyme A | peroxisome | - | EHHADH or ECI2 | 2303409, 10419495
Fatty Acid Beta Oxidation (C16:4->C14:3), Peroxisomal | CoA + H2O + NAD+ + 2,7,10,13-Hexadecatetraenoyl Coenzyme A -> acetyl-CoA + H+ + NADH + 5,8,11-Tetradecatrienoyl Coenzyme A | peroxisome | - | ACAA1 or EHHADH or HSD17B4 | 7876265, 20558530
Fatty Acid Beta Oxidation (C14:3->C12:3), Peroxisomal | CoA + H2O + NAD+ + O2 + 5,8,11-Tetradecatrienoyl Coenzyme A -> acetyl-CoA + H+ + H2O2 + NADH + 3,6,9-Dodecatrienoyl Coenzyme A | peroxisome | - | ACAA1 or EHHADH or HSD17B4 or ACOX1 | 20558530
Isomerization (C12:3), Peroxisomal | 3,6,9-Dodecatrienoyl Coenzyme A -> 2,6,9-Dodecatrienoyl Coenzyme A | peroxisome | - | EHHADH or ECI2 | 2303409, 10419495
Fatty Acid Beta Oxidation (C12:3->C10:2), Peroxisomal | CoA + H2O + NAD+ + 2,6,9-Dodecatrienoyl Coenzyme A -> acetyl-CoA + H+ + NADH + 4,7-Decadienoyl Coenzyme A | peroxisome | - | ACAA1 or EHHADH or HSD17B4 | 20558530, 20064629
Fatty Acid Beta Oxidation (C10:2->C10:3), Peroxisomal | O2 + 4,7-Decadienoyl Coenzyme A -> H2O2 + 2,4,7-Decatrienoyl Coenzyme A | peroxisome | - | ACOX1 | 18536048, 17458872
Fatty Acid Beta Oxidation (C10:3->C10:2), Peroxisomal | H+ + NADPH + 2,4,7-Decatrienoyl Coenzyme A -> NADP+ + 3,7-Decadienoyl Coenzyme A | peroxisome | - | DECR2 | 11514237
Isomerization (C10:2), Peroxisomal | 3,7-Decadienoyl Coenzyme A -> 2,7-Decadienoyl Coenzyme A | peroxisome | - | EHHADH or ECI2 | 2303409, 10419495
Fatty Acid Beta Oxidation (C10:2->C8:1), Peroxisomal | CoA + H2O + NAD+ + 2,7-Decadienoyl Coenzyme A -> acetyl-CoA + H+ + NADH + 5-Octenoyl Coenzyme A | peroxisome | - | ACAA1 or EHHADH or HSD17B4 | 20558530
Fatty Acid Beta Oxidation (C8:1->C6:1), Peroxisomal | CoA + H2O + NAD+ + O2 + 5-Octenoyl Coenzyme A -> acetyl-CoA + H+ + H2O2 + NADH + 3-Hexenoyl Coenzyme A | peroxisome | - | ACAA1 or EHHADH or HSD17B4 or ACOX1 | 20558530
Isomerization (C6:1), Peroxisomal | 3-Hexenoyl Coenzyme A -> (2E)-hexenoyl-CoA | peroxisome | - | EHHADH or ECI2 | 2303409, 10419495
Fatty Acid Beta Oxidation (C6:1->C4:0), Peroxisomal | (2E)-hexenoyl-CoA + CoA + H2O + NAD+ -> acetyl-CoA + butyryl-CoA + H+ + NADH | peroxisome | - | ACAA1 or EHHADH or HSD17B4 | 20064629
Fatty Acid Beta Oxidation (C22:5->C22:6), Peroxisomal | (4Z,7Z,10Z,13Z,16Z)-docosapentaenoyl-CoA + O2 -> H2O2 + 2,4,7,10,13,16-Docosahexenoyl Coenzyme A | peroxisome | - | ACOX1 | 18536048, 17458872
Fatty Acid Beta Oxidation (C22:6->C22:5), Peroxisomal | H+ + NADPH + 2,4,7,10,13,16-Docosahexenoyl Coenzyme A -> NADP+ + 3,7,10,13,16-Docosapentenoyl Coenzyme A | peroxisome | - | DECR2 | 11514237
Isomerization (C22:5), Peroxisomal | 3,7,10,13,16-Docosapentenoyl Coenzyme A -> 2,7,10,13,16-Docosapentenoyl Coenzyme A | peroxisome | - | EHHADH or ECI2 | 2303409, 10419495
Fatty Acid Beta Oxidation (C22:5->C20:4), Peroxisomal | CoA + H2O + NAD+ + 2,7,10,13,16-Docosapentenoyl Coenzyme A -> acetyl-CoA + H+ + NADH + 5,8,11,14-Eicosatetraenoyl Coenzyme A | peroxisome | - | ACAA1 or EHHADH or HSD17B4 | 20064629
Fatty Acid Beta Oxidation (C20:4->C20:5), Peroxisomal | O2 + 5,8,11,14-Eicosatetraenoyl Coenzyme A -> H2O2 + 2,5,8,11,14-Eicosapentaenoyl Coenzyme A | peroxisome | - | ACOX1 | 18536048, 17458872
Fatty Acid Beta Oxidation (C20:5->C18:4), Peroxisomal | CoA + H2O + NAD+ + 2,5,8,11,14-Eicosapentaenoyl Coenzyme A -> acetyl-CoA + H+ + NADH + 3,6,9,12-Octadecatetraenoyl Coenzyme A | peroxisome | - | ACAA1 or EHHADH or HSD17B4 | 20064629
Isomerization (C18:4), Peroxisomal | 3,6,9,12-Octadecatetraenoyl Coenzyme A -> 2,6,9,12-Octadecatetraenoyl Coenzyme A | peroxisome | - | EHHADH or ECI2 | 2303409, 10419495
Fatty Acid Beta Oxidation (C18:4->C16:3), Peroxisomal | CoA + H2O + NAD+ + 2,6,9,12-Octadecatetraenoyl Coenzyme A -> acetyl-CoA + H+ + NADH + 4,7,10-Hexadecatrienoyl Coenzyme A | peroxisome | - | ACAA1 or EHHADH or HSD17B4 | 20064629
Fatty Acid Beta Oxidation (C16:3->C16:4), Peroxisomal | O2 + 4,7,10-Hexadecatrienoyl Coenzyme A -> H2O2 + 2,4,7,10-Hexadecatetraenoyl Coenzyme A | peroxisome | - | ACOX1 | 18536048, 17458872
Fatty Acid Beta Oxidation (C16:4->C16:3), Peroxisomal | H+ + NADPH + 2,4,7,10-Hexadecatetraenoyl Coenzyme A -> NADP+ + 3,7,10-Hexadecatrienoyl Coenzyme A | peroxisome | - | DECR2 | 11514237
Isomerization (C16:3), Peroxisomal | 3,7,10-Hexadecatrienoyl Coenzyme A -> 2,7,10-Hexadecatrienoyl Coenzyme A | peroxisome | - | EHHADH or ECI2 | 2303409, 10419495
Fatty Acid Beta Oxidation (C16:3->C14:2), Peroxisomal | CoA + H2O + NAD+ + 2,7,10-Hexadecatrienoyl Coenzyme A -> acetyl-CoA + H+ + NADH + 5,8-Tetradecadienoyl Coenzyme A | peroxisome | - | ACAA1 or EHHADH or HSD17B4 | 20558530
Fatty Acid Beta Oxidation (C14:2->C12:2), Peroxisomal | CoA + H2O + NAD+ + O2 + 5,8-Tetradecadienoyl Coenzyme A -> acetyl-CoA + H+ + H2O2 + NADH + 3,6-Dodecadienoyl Coenzyme A | peroxisome | - | ACAA1 or EHHADH or HSD17B4 or ACOX1 | 20558530
Isomerization (C12:2), Peroxisomal | 3,6-Dodecadienoyl Coenzyme A -> 2,6-Dodecadienoyl Coenzyme A | peroxisome | - | EHHADH or ECI2 | 2303409, 10419495
Fatty Acid Beta Oxidation (C12:2->C10:1), Peroxisomal | CoA + H2O + NAD+ + 2,6-Dodecadienoyl Coenzyme A -> 4-cis-decenoyl-CoA + acetyl-CoA + H+ + NADH | peroxisome | - | ACAA1 or EHHADH or HSD17B4 | 20558530
RE1519X | 4-cis-decenoyl-CoA + FAD <-> 2-trans-4-cis-decadienoyl-CoA + FADH2 | peroxisome | 1.3.99.13 | ACOX3 or ACOX1 | 10407780, 11356167, 8973539
Fatty Acid Beta Oxidation (C10:2->C10:1), Peroxisomal | 2-trans-4-cis-decadienoyl-CoA + H+ + NADPH -> NADP+ + trans-3-decenoyl-CoA | peroxisome | - | DECR2 | 11514237
Fatty Acid Beta Oxidation (C10:1->C10:2), Peroxisomal | 4-cis-decenoyl-CoA + O2 -> 2-trans-4-cis-decadienoyl-CoA + H2O2 | peroxisome | - | ACOX1 | 18536048, 17458872
Beta Oxidation of Long Chain Fatty Acid | (6Z,9Z,12Z,15Z,18Z,21Z)-tetracosahexaenoyl-CoA + CoA + H2O + NAD+ + O2 -> (4Z,7Z,10Z,13Z,16Z,19Z)-docosahexaenoyl-CoA + acetyl-CoA + H+ + H2O2 + NADH | peroxisome | 4.2.1.74 | ACAA1 or EHHADH or HSD17B4 or ACOX1 | -
Beta Oxidation of Long Chain Fatty Acid | (4Z,7Z,10Z,13Z,16Z,19Z)-docosahexaenoyl-CoA + CoA + H2O + NAD+ -> acetyl-CoA + H+ + NADH + (5Z,8Z,11Z,14Z,17Z)-eicosapentaenoyl-CoA | peroxisome | 4.2.1.74 | ACAA1 or EHHADH or HSD17B4 or ACOX1 | -
Beta Oxidation of Long Chain Fatty Acid | CoA + H2O + hexacosanoyl-CoA + NAD+ + O2 -> acetyl-CoA + H+ + H2O2 + NADH + tetracosanoyl-CoA | peroxisome | 4.2.1.74 | ACAA1 or EHHADH or HSD17B4 or ACOX1 | -
Beta Oxidation of Long Chain Fatty Acid | 2 CoA + 2 H2O + 2 NAD+ + 2 O2 + tetracosanoyl-CoA -> 2 acetyl-CoA + eicosanoyl-CoA + 2 H+ + 2 H2O2 + 2 NADH | peroxisome | 4.2.1.74 | ACAA1 or EHHADH or HSD17B4 or ACOX1 | -
Beta Oxidation of Long Chain Fatty Acid | CoA + eicosanoyl-CoA + H2O + NAD+ + O2 -> acetyl-CoA + H+ + H2O2 + NADH + stearoyl-CoA | peroxisome | 4.2.1.74 | ACAA1 or EHHADH or HSD17B4 or ACOX1 | -
Beta Oxidation of Long Chain Fatty Acid | CoA + H2O + NAD+ + O2 + stearoyl-CoA -> acetyl-CoA + H+ + H2O2 + NADH + palmitoyl-CoA | peroxisome | 2.3.1.16 | ACAA1 or EHHADH or HSD17B4 or ACOX1 | -
Beta Oxidation of Long Chain Fatty Acid | 4 CoA + 4 H2O + 4 NAD+ + 4 O2 + palmitoyl-CoA -> 4 acetyl-CoA + 4 H+ + 4 H2O2 + 4 NADH + octanoyl-CoA | peroxisome | 4.2.1.74 | ACAA1 or EHHADH or HSD17B4 or ACOX1 | -
Palmitoyl Coenzyme A:L-Carnitine O-Palmitoyltransferase | L-carnitine + palmitoyl-CoA <-> CoA + L-palmitoylcarnitine | peroxisome | 2.3.1.21 | CPT1A or CPT2 | 1735445, 1988962, 2355017, 6361812, 7892212
Fatty Acid Beta Oxidation (C16->C14), Peroxisomal | CoA + H2O + NAD+ + O2 + palmitoyl-CoA -> acetyl-CoA + H+ + H2O2 + myristoyl-CoA + NADH | peroxisome | - | ACAA1 or EHHADH or HSD17B4 or ACOX1 | 11411544, 7876265
Fatty Acid Beta Oxidation (C14->C12), Peroxisomal | CoA + H2O + myristoyl-CoA + NAD+ + O2 -> acetyl-CoA + H+ + H2O2 + lauroyl-CoA + NADH | peroxisome | - | ACAA1 or EHHADH or HSD17B4 or ACOX1 | 11411544
Fatty Acid Beta Oxidation (C12->C10), Peroxisomal | CoA + H2O + lauroyl-CoA + NAD+ + O2 -> acetyl-CoA + decanoyl-CoA + H+ + H2O2 + NADH | peroxisome | - | ACAA1 or EHHADH or HSD17B4 or ACOX1 | 11411544
Fatty Acid Beta Oxidation (C10->C8), Peroxisomal | CoA + decanoyl-CoA + H2O + NAD+ + O2 -> acetyl-CoA + H+ + H2O2 + NADH + octanoyl-CoA | peroxisome | - | ACAA1 or EHHADH or HSD17B4 or ACOX1 | 11411544
Fatty Acid Beta Oxidation (C24->C22), Peroxisomal | CoA + H2O + NAD+ + O2 + tetracosanoyl-CoA -> acetyl-CoA + docosanoyl-CoA + H+ + H2O2 + NADH | peroxisome | - | ACAA1 or EHHADH or HSD17B4 or ACOX1 | -
Fatty Acid Beta Oxidation (C22->C20), Peroxisomal | CoA + docosanoyl-CoA + H2O + NAD+ + O2 -> acetyl-CoA + eicosanoyl-CoA + H+ + H2O2 + NADH | peroxisome | - | ACAA1 or EHHADH or HSD17B4 or ACOX1 | 11124748
Heptadecanoate Transport into the Mitochondria | heptadecanoylcarnitine [cytosol] <-> heptadecanoylcarnitine [mitochondria] | several | 1.1.1.88 | SLC25A20 | 14598172
Transport into the Mitochondria (Carnitine) | (6Z,9Z)-octadecadienoylcarnitine [cytosol] <-> (6Z,9Z)-octadecadienoylcarnitine [mitochondria] | several | 4.4.1.5 | SLC25A20 | -
Transport into the Mitochondria (Carnitine) | linoleic-carnitine [cytosol] <-> linoleic-carnitine [mitochondria] | several | - | SLC25A20 | -
Carnitine O-Palmitoyltransferase | L-carnitine + linolenoyl-CoA <-> CoA + Alpha-Linolenyl Carnitine | cytosol | 2.3.1.21 | CPT1A or CPT1C or CPT1B | -
Transport into the Mitochondria (Carnitine) | Alpha-Linolenyl Carnitine [cytosol] <-> Alpha-Linolenyl Carnitine [mitochondria] | several | - | SLC25A20 | -
Transport into the Mitochondria (Carnitine) | gamma-linolenoylcarnitine [cytosol] <-> gamma-linolenoylcarnitine [mitochondria] | several | - | SLC25A20 | -
Lipase, Extracellular | H2O + 1-acylglycerol-3P-LD-TG1 pool -> glycerol + H+ + R Total 2 Position | extracellular | 3.1.1.23 | LIPC | 14630921
Transport into the Mitochondria from Cytosol (Carnitine) | O-propanoylcarnitine [cytosol] <-> O-propanoylcarnitine [mitochondria] | several | - | SLC25A20 | 7654220
Pentadecanoate Transport into the Mitochondria | pentadecanoylcarnitine [cytosol] <-> pentadecanoylcarnitine [mitochondria] | several | 4.2.1.17 | SLC25A20 | 14598172
Carnitine Fatty-Acyl Transferase | L-carnitine + R Total 2 Coenzyme A <-> CoA + R Total 2 Carnitine | cytosol | 2.3.1.21 | CPT1A or CPT1C or CPT1B | 1988962
R Group Transport into the Mitochondria | R Total 2 Carnitine [cytosol] <-> R Total 2 Carnitine [mitochondria] | several | 1.7.14.1 | SLC25A20 | 14598172
Carnitine Fatty-Acyl Transferase | L-carnitine + R Total 3 Coenzyme A <-> CoA + R Total 3 Carnitine | cytosol | 2.3.1.21 | CPT1A or CPT1C or CPT1B | 1988962
R Group Transport into the Mitochondria | R Total 3 Carnitine [cytosol] <-> R Total 3 Carnitine [mitochondria] | several | 5.3.1.6 | SLC25A20 | 14598172
Carnitine Fatty-Acyl Transferase | L-carnitine + R Total Coenzyme A <-> CoA + R Total Carnitine | cytosol | 2.3.1.21 | CPT1A or CPT1C or CPT1B | 1988962
R Group Transport into the Mitochondria | R Total Carnitine [cytosol] <-> R Total Carnitine [mitochondria] | several | - | SLC25A20 | 14598172
Transport into the Mitochondria (Carnitine) | (6Z,9Z,12Z,15Z)-octadecatetraenoylcarnitine [cytosol] <-> (6Z,9Z,12Z,15Z)-octadecatetraenoylcarnitine [mitochondria] | several | 2.4.99.7 | SLC25A20 | -
Transport into the Mitochondria (Carnitine) | (9Z,12Z,15Z,18Z,21Z)-tetracosapentaenoylcarnitine [cytosol] <-> (9Z,12Z,15Z,18Z,21Z)-tetracosapentaenoylcarnitine [mitochondria] | several | - | SLC25A20 | -
Transport into the Mitochondria (Carnitine) | (6Z,9Z,12Z,15Z,18Z)-tetracosapentaenoylcarnitine [cytosol] <-> (6Z,9Z,12Z,15Z,18Z)-tetracosapentaenoylcarnitine [mitochondria] | several | 3.6.1.15 | SLC25A20 | -
Transport into the Mitochondria (Carnitine) | (9Z,12Z,15Z,18Z)-tetracosatetraenoylcarnitine [cytosol] <-> (9Z,12Z,15Z,18Z)-tetracosatetraenoylcarnitine [mitochondria] | several | - | SLC25A20 | -
Transport into the Mitochondria (Carnitine) | (5Z,8Z,11Z,14Z,17Z)-eicosapentaenoylcarnitine [cytosol] <-> (5Z,8Z,11Z,14Z,17Z)-eicosapentaenoylcarnitine [mitochondria] | several | 1.11.1.7 | SLC25A20 | -
Palmitoyl Coenzyme A:L-Carnitine O-Palmitoyltransferase | L-carnitine + linoleoyl-CoA -> CoA + linoleic-carnitine | peroxisome | 2.3.1.21 | CPT1A or CPT2 | 1735445, 1988962, 2355017, 6361812, 7892212
Palmitoyl Coenzyme A:L-Carnitine O-Palmitoyltransferase | arachidonyl-CoA + L-carnitine -> CoA + arachidonyl-carnitine | peroxisome | 2.3.1.21 | CPT1A or CPT2 | 1735445, 1988962, 2355017, 6361812, 7892212
Long-Chain-Fatty-Acid---Coa Ligase | ATP + CoA + palmitolate -> AMP + PPi + (2E)-hexadecenoyl-CoA | cytosol | 6.2.1.3 | ACSL4 or ACSL3 or ACSBG2 or SLC27A2 or ACSL1 or ACSL6 or ACSL5 | 8584017
Carnitine O-Palmitoyltransferase | L-carnitine + (2E)-hexadecenoyl-CoA <-> CoA + hexadecenoylcarnitine(9) | cytosol | 2.3.1.21 | CPT1A or CPT1C or CPT1B | -
C161 Transport into the Mitochondria | hexadecenoylcarnitine(9) [cytosol] <-> hexadecenoylcarnitine(9) [mitochondria] | several | 2.3.1.21 | SLC25A20 | -
Long-Chain-Fatty-Acid---Coa Ligase | ATP + CoA + 8 H+ + stearidonic acid -> AMP + PPi + stearoyl-CoA | endoplasmic reticulum | 6.2.1.3 | ACSL4 or ACSL3 or ACSBG2 or SLC27A2 or ACSL1 or ACSL6 or ACSL5 | 8584017
Long-Chain-Acyl Coenzyme A Dehydrogenase | 3-oxooleoyl-CoA + CoA -> acetyl-CoA + palmitoleoyl-CoA | mitochondria | 2.3.1.86 | ACAA1 or HADHB or ACAA2 | -
RE1516X | FAD + linoleoyl-CoA <-> FADH2 + trans,cis,cis-2,9,12-octadecatrienoyl-CoA | peroxisome | 1.3.99.13 | ACOX3 or ACOX1 | 10407780, 11356167, 8973539
RE1517X | cis,cis-palmito-7,10-dienoyl-CoA + FAD <-> FADH2 + trans,cis,cis-2,7,10-hexadecatrienoyl-CoA | peroxisome | 1.3.99.13 | ACOX3 or ACOX1 | 10407780, 11356167, 8973539